Cardiolipin Biosynthesis CL(i-12:0/a-21:0/a-21:0/25:0) (SMP0369809)

Organism: Homo sapiens
Category: Metabolite Pathway / Metabolic

Description
Cardiolipin (CL) is an important component of the inner mitochondrial membrane where it constitutes about 20% of the total lipid composition. It is essential for the optimal function of numerous enzymes that are involved in mitochondrial energy metabolism (Wikipedia). Cardiolipin biosynthesis occurs mainly in the mitochondria, but there also exists an alternative synthesis route for CDP-diacylglycerol that takes place in the endoplasmic reticulum. This second route may supplement this pathway. All membrane-localized enzymes are coloured dark green in the image. First, dihydroxyacetone phosphate (or glycerone phosphate) from glycolysis is used by the cytosolic enzyme glycerol-3-phosphate dehydrogenase [NAD(+)] to synthesize sn-glycerol 3-phosphate. Second, the mitochondrial outer membrane enzyme glycerol-3-phosphate acyltransferase esterifies an acyl-group to the sn-1 position of sn-glycerol 3-phosphate to form 1-acyl-sn-glycerol 3-phosphate (lysophosphatidic acid or LPA). Third, the enzyme 1-acyl-sn-glycerol-3-phosphate acyltransferase converts LPA into phosphatidic acid (PA or 1,2-diacyl-sn-glycerol 3-phosphate) by esterifying an acyl-group to the sn-2 position of the glycerol backbone. PA is then transferred to the inner mitochondrial membrane to continue cardiolipin synthesis. Fourth, magnesium-dependent phosphatidate cytidylyltransferase catalyzes the conversion of PA into CDP-diacylglycerol. Fifth, CDP-diacylglycerol--glycerol-3-phosphate 3-phosphatidyltransferase synthesizes phosphatidylglycerophosphate (PGP). Sixth, phosphatidylglycerophosphatase and protein-tyrosine phosphatase dephosphorylates PGP to form phosphatidylglycerol (PG). Last, cardiolipin synthase catalyzes the synthesis of cardiolipin by transferring a phosphatidyl group from a second CDP-diacylglycerol to PG. It requires a divalent metal cation cofactor.

Proteins
Glycerol-3-phosphate dehydrogenase [NAD(+)], cytoplasmic (GPD1, P21695); 1-Acyl-sn-glycerol-3-phosphate acyltransferase epsilon (AGPAT5, Q9NUQ2); Phosphatidate cytidylyltransferase 2 (CDS2, O95674); CDP-diacylglycerol--glycerol-3-phosphate 3-phosphatidyltransferase, mitochondrial (PGS1, Q32NB8); Phosphatidylglycerophosphatase and protein-tyrosine phosphatase 1 (PTPMT1, Q8WUK0); Cardiolipin synthase (CRLS1, Q9UJA2); Glycerol-3-phosphate acyltransferase

Genes in the diagram
GPAM

Metabolites
Anteisoheneicosanoyl-CoA; CDP-DG(i-12:0/a-21:0); Coenzyme A; Cytidine monophosphate; Cytidine triphosphate; Dihydroxyacetone phosphate; Glycerol 3-phosphate; Hydrogen Ion; Isododecanoyl-CoA; LysoPA(i-12:0/0:0); NAD; NADH; PA(i-12:0/a-21:0); PG(16:0/16:0); PGP(i-12:0/a-21:0); Phosphate; Pyrophosphate; Water

Reactions among these elements
1. Dihydroxyacetone phosphate + NADH => Glycerol 3-phosphate + NAD; catalyst: Glycerol-3-phosphate dehydrogenase [NAD(+)], cytoplasmic (GPD1)
2. Isododecanoyl-CoA + Glycerol 3-phosphate => Coenzyme A + LysoPA(i-12:0/0:0); catalyst: Glycerol-3-phosphate acyltransferase (GPAM)
3. LysoPA(i-12:0/0:0) + Anteisoheneicosanoyl-CoA => PA(i-12:0/a-21:0) + Coenzyme A; catalyst: 1-Acyl-sn-glycerol-3-phosphate acyltransferase epsilon (AGPAT5)
4. Cytidine triphosphate + PA(i-12:0/a-21:0) => Pyrophosphate + CDP-DG(i-12:0/a-21:0); catalyst: Phosphatidate cytidylyltransferase 2 (CDS2)
5. CDP-DG(i-12:0/a-21:0) + Glycerol 3-phosphate => PGP(i-12:0/a-21:0) + Cytidine monophosphate; catalyst: CDP-diacylglycerol--glycerol-3-phosphate 3-phosphatidyltransferase, mitochondrial (PGS1)

References
PMID 16678169, PMID 21173190, PMID 22409430, PMID 16460752, PMID 24549054, PMID 7772607, PMID 14702039, PMID 17974005